One subsystem of Path2Models BMID000000142757, a genome-scale metabolic model of Rickettsia prowazekii str. NMRC Madrid E: 2 reactions and 4 genes.
The model assigns no subsystems; reactions are grouped by the KEGG pathway of their KEGG reaction, so a group may be only a fragment of its pathway. Arrows are two-way because the pipeline did not curate directions.

1. ATP:NAD+ 2'-phosphotransferase, EC 2.7.1.23
   H(+) + NADP(+) + ADP ⇌ ATP + NAD(+)  (intracellular)
   Genes: H374_6300 or H374_1770 or H374_1780 or H374_820

2. NADPH:NAD+ oxidoreductase, EC 1.6.1.1, 1.6.1.2
   NADPH + NAD(+) ⇌ NADH(2-) + NADP(+)  (intracellular)
   Genes: H374_1770 or H374_1780 or H374_820 or H374_6300

Genes: H374_6300, H374_1770, H374_1780, H374_820

Subsystem: Nicotinate and nicotinamide metabolism